Lactobacillus parakefiri DSM 10551 (Tjmoutinho/Lactobacillus): Phenylalanine, tyrosine and tryptophan biosynthesis
Organism: Lentilactobacillus parakefiri DSM 10551
15 reactions and 26 genes.
The model file names no subsystems; reactions are grouped by the subsystem or pathway that their identifiers have in BiGG, VMH, KEGG or MetaCyc, so a group may be only a fragment of its pathway.

reaction | equation | compartment | EC | gene rule | PMID
rxn01739_c: ATP:shikimate 3-phosphotransferase | ATP + Shikimate <=> ADP + H+ + 3-phosphoshikimate | cytosol | 2.7.1.71 | 1423787_._3_._peg_._2521 | -
rxn02476_c: Phosphoenolpyruvate:3-phosphoshikimate 5-O-(1-carboxyvinyl)-transferase | Phosphoenolpyruvate + 3-phosphoshikimate => Phosphate + 5-O--1-Carboxyvinyl-3-phosphoshikimate | cytosol | 2.5.1.19 | - | -
rxn01255_c: 5-O-(1-Carboxyvinyl)-3-phosphoshikimate phosphate-lyase (chorismate-forming) | 5-O--1-Carboxyvinyl-3-phosphoshikimate => Phosphate + Chorismate | cytosol | 4.2.3.5 | 1423787_._3_._peg_._2518 or 1423787_._3_._peg_._411 | -
rxn00727_c: Chorismate pyruvate-lyase (amino-accepting) | L-Glutamine + Chorismate => Pyruvate + L-Glutamate + H+ + Anthranilate | cytosol | 4.1.3.27 | (1423787_._3_._peg_._2999 or 1423787_._3_._peg_._477) and 1423787_._3_._peg_._476 | -
rxn00791_c: N-(5-Phospho-D-ribosyl)anthranilate:pyrophosphate phosphoribosyl-transferase | Anthranilate + PRPP => PPi + H+ + N-5-phosphoribosyl-anthranilate | cytosol | 2.4.2.18 | 1423787_._3_._peg_._304 or 1423787_._3_._peg_._3836 | -
rxn02508_c: N-(5-Phospho-beta-D-ribosyl)anthranilate ketol-isomerase | N-5-phosphoribosyl-anthranilate <=> 1-(2-carboxyphenylamino)-1-deoxyribulose 5-phosphate | cytosol | 5.3.1.24 | 1423787_._3_._peg_._302 or 1423787_._3_._peg_._3834 | -
rxn02507_c: 1-(2-Carboxyphenylamino)-1-deoxy-D-ribulose-5-phosphate carboxy-lyase(cyclizing) | H+ + 1-(2-carboxyphenylamino)-1-deoxyribulose 5-phosphate => H2O + CO2 + Indoleglycerol phosphate | cytosol | 4.1.1.48 | 1423787_._3_._peg_._303 or 1423787_._3_._peg_._3835 | -
rxn01682_c: (1S,2R)-1-C-(indol-3-yl)glycerol 3-phosphate D-glyceraldehyde-3-phosphate-lyase | Indoleglycerol phosphate <=> Glyceraldehyde3-phosphate + indol | cytosol | 4.1.2.8, 4.2.1.20 | (1423787_._3_._peg_._300 or 1423787_._3_._peg_._3832) and (1423787_._3_._peg_._301 or 1423787_._3_._peg_._3833) | -
rxn00474_c: L-serine hydro-lyase (adding indole; L-tryptophan-forming) | L-Serine + indol => H2O + L-Tryptophan | cytosol | 4.2.1.122, 4.2.1.20 | (1423787_._3_._peg_._300 or 1423787_._3_._peg_._3832) and (1423787_._3_._peg_._301 or 1423787_._3_._peg_._3833) | -
rxn00726_c: chorismate pyruvate-lyase (amino-accepting; anthranilate-forming) | NH3 + Chorismate => H2O + Pyruvate + H+ + Anthranilate | cytosol | 4.1.3.27 | (1423787_._3_._peg_._2999 or 1423787_._3_._peg_._477) and 1423787_._3_._peg_._476 | -
rxn01740_c: Shikimate:NADP+ 3-oxidoreductase | NADP + Shikimate <=> NADPH + H+ + 3-Dehydroshikimate | cytosol | 1.1.1.25, 1.1.1.282 | 1423787_._3_._peg_._2522 or 1423787_._3_._peg_._407 | -
rxn01270_c: L-arogenate:2-oxoglutarate aminotransferase | Oxaloacetate + Pretyrosine <=> L-Aspartate + Prephenate | cytosol | 2.6.1.57, 2.6.1.78 | 1423787_._3_._peg_._2455 or 1423787_._3_._peg_._4017 | -
rxn01332_c: Phosphoenolpyruvate:D-erythrose-4-phosphate C-(1-carboxyvinyl)transferase (phosphate hydrolysing, 2-carboxy-2-oxoethyl-forming) | H2O + Phosphoenolpyruvate + D-Erythrose4-phosphate => Phosphate + DAHP | cytosol | 2.5.1.54, 4.1.2.15 | 1423787_._3_._peg_._3000 or 1423787_._3_._peg_._478 | -
rxn02212_c: 2-Dehydro-3-deoxy-D-arabino-heptonate 7-phosphate phosphate-lyase (cyclyzing) | DAHP => Phosphate + 5-Dehydroquinate | cytosol | 4.2.3.4 | 1423787_._3_._peg_._3001 or 1423787_._3_._peg_._479 | -
rxn02213_c: 3-Dehydroquinate hydro-lyase | 5-Dehydroquinate => H2O + 3-Dehydroshikimate | cytosol | 4.2.1.10 | 1423787_._3_._peg_._1011 or 1423787_._3_._peg_._2513 | -